One subsystem of Sinorhizobium meliloti 1021 (ModelSEED/ProjectNotebooks), a genome-scale metabolic model of Sinorhizobium meliloti 1021: 5 reactions and 9 genes.
The model file names no subsystems; reactions are grouped by the subsystem or pathway that their identifiers have in BiGG, VMH, KEGG or MetaCyc, so a group may be only a fragment of its pathway.

1. glutathione:NADP+ oxidoreductase, EC 1.6.4.2, 1.8.1.7
   NADP + 2 GSH <=> Oxidized glutathione + NADPH + H+  (cytosol)
   Genes: peg_3148

2. gamma-L-Glutamyl-L-cysteine:glycine ligase (ADP-forming), EC 6.3.2.3
   gamma-Glutamylcysteine + ATP + Glycine => GSH + ADP + H+ + Phosphate  (cytosol)
   Genes: peg_1632

3. glutathione hydralase (periplasmic), EC 2.3.2.2, 3.4.19.13
   H2O + GSH <=> L-Glutamate + Cys-Gly  (cytosol)
   Genes: peg_6132

4. L-Glutamate:L-cysteine gamma-ligase (ADP-forming), EC 6.3.2.2
   L-Glutamate + ATP + L-Cysteine => gamma-Glutamylcysteine + ADP + H+ + Phosphate  (cytosol)
   Genes: peg_2064

5. membrane alanyl aminopeptidase, EC 3.4.11.1, 3.4.11.2, 3.4.11.23
   H2O + Cys-Gly <=> Glycine + L-Cysteine  (cytosol)
   Genes: peg_2320 or peg_3021 or peg_1443 or peg_5763 or peg_2449

Genes: peg_3148, peg_1632, peg_6132, peg_2320, peg_3021, peg_1443, peg_5763, peg_2449, peg_2064

Subsystem: Glutathione metabolism